One subsystem of blankName (saracardoso/Metabolic_Models), a genome-scale metabolic model of Homo sapiens: 11 reactions and 8 genes.

- NAD+ + pregnenolone → H+ + NADH + pregn-5-ene-3,20-dione in the cytosol. MAR01979 (EC 1.1.1.145), encoded by HSD3B1 or HSD3B2. PMID 2243100, 2770297, 1944309, 12832414. Rhea 43925, 43924; KEGG R02216; MetaNetX MNXR123732. Closed in the default model.
- pregn-5-ene-3,20-dione → progesterone in the cytosol. MAR01980 (EC 5.3.3.1), encoded by HSD3B1 or HSD3B2. PMID 2243100, 2770297, 1944309, 12832414. Rhea 43929, 43928; MetaNetX MNXR123733. Closed in the default model.
- H+ + NADPH + O2 + progesterone → 17alpha-hydroxyprogesterone + H2O + NADP+ in the cytosol. MAR01981 (EC 1.14.99.9), encoded by CYP17A1. PMID 10406467. MetaNetX MNXR124743. Closed in the default model.
- 17alpha-hydroxyprogesterone + NADPH + O2 → 4-androstene-3,17-dione + acetate + H2O + NADP+ in the cytosol. MAR01985 (EC 1.14.99.-), encoded by CYP17A1 or BCO2. PMID 7578007, 10049998, 10049998, 7578007. KEGG R08206; MetaNetX MNXR102258. Closed in the default model.
- 17alpha-hydroxyprogesterone + H+ + NADPH + O2 → 11-deoxycortisol + H2O + NADP+ in the cytosol. MAR01988 (EC 1.14.99.10), encoded by CYP21A2. PMID 3487786, 3038528. MetaNetX MNXR124767. Closed in the default model.
- 17alpha-hydroxyprogesterone + NADPH + O2 ⇌ 4-androstene-3,17-dione + acetate + H2O + NADP+ in the endoplasmic reticulum. MAR01987 (EC 1.14.99.-), encoded by CYP17A1 or BCO2. PMID 7578007, 10049998, 10049998, 7578007. KEGG R08206.
- 11-deoxycortisol + H+ + NADPH + O2 → cortisol + H2O + NADP+ in the mitochondria. MAR01995 (EC 1.14.15.4), encoded by CYP11B1 or CYP11B2. PMID 2592361, 1741400, 9536209. KEGG R02843; MetaNetX MNXR107770, MNXR124769. Closed in the default model.
- cortisol + H+ + 2 NADPH + O2 → 11beta-hydroxyandrost-4-ene-3,17-dione + acetate + 2 H2O + 2 NADP+ in the mitochondria. MAR02000 (EC 1.14.15.4, 1.14.99.-), encoded by CYP17A1 or CYP11B1 or CYP11B2 or BCO2. PMID 10049998. MetaNetX MNXR103723.
- cortisol + NADP+ → cortisone + H+ + NADPH in the cytosol. MAR01996 (EC 1.1.1.146), encoded by HSD11B1. PMID 1885595. KEGG R02836; MetaNetX MNXR107764.
- cortisol + H+ + 2 NADPH + O2 → 11beta-hydroxyandrost-4-ene-3,17-dione + acetate + 2 H2O + 2 NADP+ in the cytosol. MAR01999 (EC 1.14.15.4, 1.14.99.9), encoded by CYP17A1 or CYP11B1 or CYP11B2 or BCO2. PMID 10049998. MetaNetX MNXR103723.
- cortisol + H+ + 2 NADPH + O2 → 11beta-hydroxyandrost-4-ene-3,17-dione + acetate + 2 H2O + 2 NADP+ in the endoplasmic reticulum. MAR02001 (EC 1.14.15.4, 1.14.99.-), encoded by CYP17A1 or CYP11B1 or CYP11B2 or BCO2. PMID 10049998. MetaNetX MNXR103724. Closed in the default model.

Subsystem: Glucocorticoid biosynthesis